KBase model GCF_000328625.1: Histidine metabolism
Organism: Halobacteroides halobius DSM 5150
10 reactions and 10 genes.
The model file names no subsystems; reactions are grouped by the subsystem or pathway that their identifiers have in BiGG, VMH, KEGG or MetaCyc, so a group may be only a fragment of its pathway.

1. 5-Amino-2-oxopentanoate:2-oxoglutarate aminotransferase (rxn02320_c0), EC 2.6.1.9
   2-Oxoglutarate + L-histidinol-phosphate ⇌ L-Glutamate + imidazole acetol-phosphate  (cytosol)
   Genes: HALHA_RS06915

2. 1-(5-phospho-D-ribosyl)-ATP:diphosphate phospho-alpha-D-ribosyl-transferase (rxn00789_c0), EC 2.4.2.17
   ATP + PRPP → PPi + H+ + Phosphoribosyl-ATP  (cytosol)
   Genes: HALHA_RS04855 or HALHA_RS04850

3. Phosphoribosyl-ATP pyrophosphohydrolase (rxn02834_c0), EC 3.6.1.31
   H2O + Phosphoribosyl-ATP → PPi + 2 H+ + Phosphoribosyl-AMP  (cytosol)
   Genes: HALHA_RS04885

4. 1-(5-phospho-D-ribosyl)-AMP 1,6-hydrolase (rxn02835_c0), EC 3.5.4.19
   H2O + Phosphoribosyl-AMP ⇌ phosphoribosylformiminoaicar-phosphate  (cytosol)
   Genes: HALHA_RS04885

5. N-(5'-Phospho-D-ribosylformimino)-5-amino-1- (5''-phospho-D-ribosyl)-4-imidazolecarboxamide ketol-isomerase (rxn03175_c0), EC 5.3.1.16
   H+ + phosphoribosylformiminoaicar-phosphate ⇌ phosphoribulosylformimino-AICAR-phosphate  (cytosol)
   Genes: HALHA_RS04875

6. Imidazole-glycerol-3-phosphate synthase (rxn03135_c0), EC 2.4.2.-, 4.1.3.-, 4.3.2.10
   L-Glutamine + phosphoribulosylformimino-AICAR-phosphate → L-Glutamate + 2 H+ + D-erythro-imidazol-glycerol-phosphate + AICAR  (cytosol)
   Genes: HALHA_RS04870 and HALHA_RS04880

7. D-erythro-1-(Imidazol-4-yl)glycerol 3-phosphate hydro-lyase (rxn02473_c0), EC 4.2.1.19
   D-erythro-imidazol-glycerol-phosphate → H2O + imidazole acetol-phosphate  (cytosol)
   Genes: HALHA_RS04865

8. L-Histidinol-phosphate phosphohydrolase (rxn02160_c0), EC 3.1.3.15
   H2O + L-histidinol-phosphate → Phosphate + L-Histidinol  (cytosol)
   Genes: HALHA_RS01895

9. L-Histidinol:NAD+ oxidoreductase (rxn02159_c0), EC 1.1.1.23
   NAD + L-Histidinol ⇌ NADH + H+ + L-Histidinal  (cytosol)
   Genes: HALHA_RS04860

10. L-Histidinal:NAD+ oxidoreductase (rxn00863_c0), EC 1.1.1.23
   H2O + NAD + L-Histidinal → NADH + 2 H+ + L-Histidine  (cytosol)
   Genes: HALHA_RS04860